Redox Metabolism in an organism or community that the file does not name
Subsystem of SRR9220190.asm1 (Gibbons-Lab/2021_microbiome_course_data), a genome-scale metabolic model of an organism or community that the file does not name. It holds 4 reactions and 5 genes.
The model file names no subsystems; reactions are grouped by the subsystem or pathway that their identifiers have in BiGG, VMH, KEGG or MetaCyc, so a group may be only a fragment of its pathway.

- Formaldehyde + H2O + Nicotinamide adenine dinucleotide -> Formate + 2 H+ + Nicotinamide adenine dinucleotide - reduced in the cytosol. Aldehyde dehydrogenase  formaldehyde  NAD (EC 1.2.1.46), encoded by k141_71_48 or k141_81_18.
- 2 H+ [cytosol] + Menaquinol 8 [cytosol] + 0.5 O2 [cytosol] -> H2O [cytosol] + 2 H+ [extracellular space] + Menaquinone 8 [cytosol]. CYTBD2, encoded by k141_858_26.
- Carboxymycobactin T (R=8 carbon, final carbon is carboxyl group) [cytosol] + Iron (Fe3+) [extracellular space] -> Iron(III) chelated carboxymycobactin T (R=8 carbon, final carbon is carboxyl group) [cytosol]. CMCBTFL, encoded by k141_821_14 and k141_852_27.
- Iron(III) chelated carboxymycobactin T (R=8 carbon, final carbon is carboxyl group) -> Carboxymycobactin T (R=8 carbon, final carbon is carboxyl group) + Iron (Fe3+) + H+ in the cytosol. CMCBTFU, encoded by k141_821_14 and k141_852_27.

Genes: k141_71_48, k141_81_18, k141_821_14, k141_852_27, k141_858_26